EMBL GEMs Faecalicoccus pleomorphus DSM 20574, a genome-scale metabolic model of Faecalicoccus pleomorphus DSM 20574: subsystems with one or two reactions
The model file names no subsystems; reactions are grouped by the subsystem or pathway that their identifiers have in BiGG, VMH, KEGG or MetaCyc, so a group may be only a fragment of its pathway.

Benzoate degradation
1. 3-oxoadipyl-CoA thiolase, EC 2.3.1.174
   Coenzyme A + 3-Oxoadipyl-CoA -> Acetyl-CoA + Succinyl-CoA  (cytosol)
   Genes: DYD58_RS02495 [WP_022789011_1]

Fatty Acid Degradation
1. Acyl-CoA dehydrogenase (butanoyl-CoA), EC 1.3.99.2
   Crotonoyl-CoA + H+ + Nicotinamide adenine dinucleotide - reduced -> Butanoyl-CoA + Nicotinamide adenine dinucleotide  (cytosol)
   Genes: DYD58_RS10865 [WP_022789254_1]
2. Acyl-CoA dehydrogenase (hexanoyl-CoA), EC 1.3.1.44
   H+ + Trans-Hex-2-enoyl-CoA + Nicotinamide adenine dinucleotide - reduced -> Hexanoyl-CoA (n-C6:0CoA) + Nicotinamide adenine dinucleotide  (cytosol)
   Genes: DYD58_RS10865 [WP_022789254_1]

Pyruvate Met
1. Acylphosphatase (2), EC 3.6.1.7
   Acetyl phosphate + H2O -> Acetate + H+ + Phosphate  (cytosol)
   Genes: DYD58_RS06875 [WP_022789522_1]

Nucleotide Metabolism
1. Adenylate kinase (Inorganic triphosphate), EC 2.7.4.3
   AMP + Inorganic triphosphate <-> ADP + Diphosphate  (cytosol)
   Genes: DYD58_RS05900 [WP_022789338_1]
2. CTP synthase  NH3, EC 6.3.4.2
   ATP + Ammonium + UTP -> ADP + CTP + 2 H+ + Phosphate  (cytosol)
   Genes: DYD58_RS02090 [WP_022788934_1]

Nucleotides
1. Adenylate kinase (d form)
   DAMP + DATP <-> 2 DADP  (cytosol)
   Genes: DYD58_RS05900 [WP_022789338_1]

IMP Biosynthesis
1. Phosphoribosylaminoimidazole carboxylase, EC 4.1.1.21
   5-amino-1-(5-phospho-D-ribosyl)imidazole + CO2 <-> 5-amino-1-(5-phospho-D-ribosyl)imidazole-4-carboxylate + H+  (cytosol)
   Genes: purE [WP_022790190_1]

Glycerolipid metabolism
1. Alcohol dehydrogenase  glycerol  NADP, EC 1.1.1.72
   D-Glyceraldehyde + H+ + Nicotinamide adenine dinucleotide phosphate - reduced -> Glycerol + Nicotinamide adenine dinucleotide phosphate  (cytosol)
   Genes: DYD58_RS08185 [WP_022790678_1]
2. D-Glyceraldehyde dehydrogenase, EC 1.2.1.3
   D-Glyceraldehyde + H2O + Nicotinamide adenine dinucleotide -> (R)-Glycerate + 2 H+ + Nicotinamide adenine dinucleotide - reduced  (cytosol)
   Genes: DYD58_RS06925 [WP_022789530_1]

Aromatic Compound degradation
1. Benzoate CoA ligase, EC 6.2.1.25
   ATP + Coenzyme A + 4 H+ + Benzoate -> AMP + Diphosphate + Benzoyl-CoA  (cytosol)
2. Benzoylsuccinyl-CoA thiolase
   Coenzyme A + 4 H+ + O-Succinylbenzoyl-CoA <-> Succinyl-CoA + Benzoyl-CoA  (cytosol)

Pyrimidine metabolism
1. DCMP deaminase, EC 3.5.4.12
   DCMP + H+ + H2O <-> DUMP + Ammonium  (cytosol)
   Genes: DYD58_RS01295 [WP_022789827_1]
2. Pyrimidine-nucleoside phosphorylase (cytosine), EC 2.4.2.2
   Cytosine + Alpha-D-Ribose 1-phosphate -> Cytidine + Phosphate  (cytosol)

Fatty Acid Metabolism
1. Palmitoyl CoA desaturase  n C160CoA   n C161CoA, EC 1.14.19.1
   H+ + Nicotinamide adenine dinucleotide phosphate - reduced + O2 + Palmitoyl-CoA (n-C16:0CoA) -> 2 H2O + Hexadecenoyl-CoA (n-C16:1CoA) + Nicotinamide adenine dinucleotide phosphate  (cytosol)
2. PLIPA1E180, EC 3.1.1.32
   H2O + Phosphatidylethanolamine (dioctadecanoyl, n-C18:0) -> 2-Acyl-sn-glycero-3-phosphoethanolamine (n-C18:0) + H+ + Octadecanoate (n-C18:0)  (cytosol)

Phenylacetyl-CoA pathway
1. 1,2-Dihydroxy-1,2-dihydrophenylacetyl-CoA Hydratase/Isomerase/Ketothiolase complex
   Coenzyme A + 2 H2O + 1,2-Dihydroxy-1,2-dihydrophenylacetyl-CoA -> (3S)-3-Hydroxyadipyl-CoA + Acetyl-CoA + H+ + H2  (cytosol)

Polyprenyl Metabolism
1. Decaprenyl synthase, EC 2.5.1.91
   Farnesyl diphosphate + 7 Isopentenyl diphosphate -> 7 Diphosphate + All trans Decaprenyl diphosphate  (cytosol)
2. Undecaprenyl-diphosphate synthase
   Isopentenyl diphosphate + All trans Decaprenyl diphosphate -> Diphosphate + Undecaprenyl diphosphate  (cytosol)
   Genes: DYD58_RS03290 [WP_022789164_1]

Fructose and mannose metabolism
1. D Fructose 1 phosphate D glyceraldehyde 3 phosphate lyase, EC 4.1.2.13
   D-Fructose 1-phosphate <-> Dihydroxyacetone phosphate + D-Glyceraldehyde  (cytosol)
   Genes: DYD58_RS08075 [WP_022790224_1] or fba [WP_027969080_1]
2. D sorbitol dehydrogenase  D fructose producing, EC 1.1.1.15
   Nicotinamide adenine dinucleotide + D-Sorbitol -> D-Fructose + H+ + Nicotinamide adenine dinucleotide - reduced  (cytosol)
   Genes: DYD58_RS08070 [WP_027969109_1]

Phosphate and sulfur
1. FmnRD dependent monooxygenase  methanesulfonate
   Methanesulfonate + O2 + Flavin mononucleotide reduced -> Formaldehyde + FMN + H+ + H2O + Sulfite  (cytosol)

Energy Metabolism
1. Quinon:iron(III) oxidoreductase
   2 Fe3+ [extracellular space] + Ubiquinol [cytosol] -> 2 Fe2+ [extracellular space] + 2 H+ [extracellular space] + Ubiquinone [cytosol]
2. NADH dehydrogenase
   3 H+ [cytosol] + Nicotinamide adenine dinucleotide - reduced [cytosol] + Ubiquinone [cytosol] -> Nicotinamide adenine dinucleotide [cytosol] + 2 H+ [extracellular space] + Ubiquinol [cytosol]
   Genes: DYD58_RS03130 [WP_022789134_1]

Membrane bioenergetics
1. FMN reductase  NADPH dependent
   FMN + H+ + Nicotinamide adenine dinucleotide phosphate - reduced -> Nicotinamide adenine dinucleotide phosphate + Flavin mononucleotide reduced  (cytosol)
   Genes: DYD58_RS01725 [WP_022789669_1]

Galactose metabolism
1. Galactose 1 phosphate uridylyltransferase, EC 2.7.7.64
   Alpha-D-Galactose 1-phosphate + H+ + UTP <-> Diphosphate + UDPgalactose  (cytosol)
   Genes: DYD58_RS02530 [WP_022789018_1]

Putative Transporters
1. 4-aminobutyrate/glutamate antiport
   4-Aminobutanoate [cytosol] + L-Glutamate [extracellular space] <-> L-Glutamate [cytosol] + 4-Aminobutanoate [extracellular space]

Glyoxylate Metabolism
1. Glycerate kinase, EC 2.7.1.31
   ATP + (R)-Glycerate -> 3-Phospho-D-glycerate + ADP + H+  (cytosol)
   Genes: DYD58_RS08150 [WP_022790239_1] or DYD58_RS09075 [WP_022790509_1]

Glyoxylate and dicarboxylate metabolism
1. Glycolate oxidase, EC 1.1.3.15
   Glycolate + O2 -> Glyoxylate + Hydrogen peroxide  (cytosol)
   Genes: DYD58_RS04630 [WP_022789242_1]

Calvin cycle/Pentose phosphate pathway
1. Glyoxalase I; Ni-dependent, EC 4.4.1.5
   (R)-S-Lactoylglutathione <-> Reduced glutathione + Methylglyoxal  (cytosol)

Glutathione metabolism
1. Glutathione peridoxase, EC 1.11.1.9
   2 Reduced glutathione + Hydrogen peroxide -> Oxidized glutathione + 2 H2O  (cytosol)
   Genes: DYD58_RS01760 [WP_022789663_1]

Nitrite metabolism
1. Hydroxylamine reductase, EC 1.7.99.1
   2 H+ + Nicotinamide adenine dinucleotide - reduced + Hydroxylamine -> H2O + Nicotinamide adenine dinucleotide + Ammonium  (cytosol)
   Genes: WP_037614443.1
2. NTRARz
   Nitrate + Reduced thioredoxin -> H2O + Nitrite + Oxidized thioredoxin  (cytosol)
   Genes: ahpC [WP_022789243_1]

Citrate cycle (TCA cycle)
1. Isocitrate dehydrogenase (NAD), EC 1.1.1.41
   Isocitrate + Nicotinamide adenine dinucleotide <-> 2-Oxoglutarate + CO2 + Nicotinamide adenine dinucleotide - reduced  (cytosol)
   Genes: DYD58_RS00810 [WP_022790643_1]

Central Metabolism
1. Inositol 2-dehydrogenase, EC 1.1.1.18
   Myo-Inositol + Nicotinamide adenine dinucleotide -> H+ + Nicotinamide adenine dinucleotide - reduced + 2-Inosose  (cytosol)
   Genes: WP_051130169.1
2. Pyruvate,phosphate dikinase., EC 2.7.9.1
   ATP + Phosphate + Pyruvate -> AMP + H+ + Phosphoenolpyruvate + Diphosphate  (cytosol)
   Genes: ppdK [WP_022788918_1]

Starch and sucrose metabolism
1. Alpha glucosidase, EC 3.2.1.20
   H2O + Maltose -> 2 D-Glucose  (cytosol)
   Genes: malQ [WP_022790017_1]

Inositol phosphate metabolism
1. Myo Inositol 1 phosphate synthase, EC 5.5.1.4
   D-Glucose 6-phosphate -> 1D-myo-Inositol 1-phosphate  (cytosol)

Nicotinate and nicotinamide metabolism
1. NAPRTase, EC 2.4.2.11
   H+ + Nicotinate + 5-Phospho-alpha-D-ribose 1-diphosphate -> Nicotinate D-ribonucleotide + Diphosphate  (cytosol)
   Genes: DYD58_RS02160 [WP_022788947_1]

Biomass and maintenance functions
1. Nucleoside-triphosphatase (ATP), EC 3.6.4.9
   ATP + H2O -> ADP + H+ + Phosphate  (cytosol)
   Genes: rsgA [WP_022788908_1] or dnaK [WP_022789459_1] or ftsH [WP_022790047_1]
2. ATP maintenance requirement, EC 3.6.1.15, 3.6.1.3, 3.6.1.5
   ATP + H2O -> ADP + H+ + Phosphate  (cytosol)
   Genes: none (spontaneous)

Nitrogen metabolism
1. Nitrite Reductase (Ubiquinole-8, periplasm)
   3 Ubiquinol-8 [cytosol] + 2 H+ [periplasm] + Nitrite [periplasm] -> 3 Ubiquinone-8 [cytosol] + 2 H2O [periplasm] + Ammonium [periplasm]
2. Nitrite Reductase (Menaquinole-8, periplasm)
   3 Menaquinol 8 [cytosol] + 2 H+ [periplasm] + Nitrite [periplasm] -> 3 Menaquinone 8 [cytosol] + 2 H2O [periplasm] + Ammonium [periplasm]

Nitrate Reduction Pathway
1. Nitrite Reductase (hydroxylamine forming)
   5 H+ + Nitrite + 2 Ferredoxin (reduced form 4:2) -> H2O + 2 Ferredoxin (oxidized form 4:2) + Hydroxylamine  (cytosol)

Amino Acid Metabolism
1. Ornithine transacetylase, EC 2.3.1.35
   N2-Acetyl-L-ornithine + L-Glutamate <-> N-Acetyl-L-glutamate + Ornithine  (cytosol)
   Genes: DYD58_RS03330 [WP_022789172_1] or argJ [WP_022789177_1]

Photorespiration/Glyoxylate Degredation
1. Oxalate decarboxylase, EC 4.1.1.2
   H+ + Oxalate -> CO2 + Formate  (cytosol)
   Genes: WP_081637587.1

Phenylalanine metabolism
1. Phenylacetyl-CoA oxygenase/reductase
   H2 + O2 + Phenylacetyl-CoA -> 1,2-Dihydroxy-1,2-dihydrophenylacetyl-CoA  (cytosol)

Respiration
1. Polyphosphate kinase
   ATP + Diphosphate -> ADP + Inorganic triphosphate  (cytosol)
   Genes: ppk1 [WP_022789624_1]

Vitamins and Cofactor Biosynthesis
1. Phosphopantothenate-cysteine ligase, EC 6.3.2.5
   D-4'-Phosphopantothenate + CTP + L-Cysteine -> N-((R)-4-Phosphopantothenoyl)-L-cysteine + CDP + H+ + Phosphate  (cytosol)
   Genes: coaBC [WP_022790510_1]

Starch metabolism
1. Pullulane hydrolysis by alpha-1,6 pullulanase and ?
   399 H2O + Pullulan (n=1200 repeat units, alpha-1,4 and alph-1,6 bounds) -> 400 Maltotriose  (extracellular space)
   Genes: WP_081637595.1

Alanine, aspartate and glutamate metabolism
1. Serine-pyruvate aminotransferase, EC 2.6.1.51
   Pyruvate + L-Serine <-> L-Alanine + Hydroxypyruvate  (cytosol)

FUM transport
1. Succinate:fumarate antiporter
   Succinate [cytosol] + Fumarate [extracellular space] <-> Fumarate [cytosol] + Succinate [extracellular space]

Lipopolysaccharide biosynthesis
1. DTDP-4-dehydrorhamnose reductase, EC 1.1.1.133
   DTDP-L-rhamnose + Nicotinamide adenine dinucleotide phosphate <-> DTDP-4-dehydro-6-deoxy-L-mannose + H+ + Nicotinamide adenine dinucleotide phosphate - reduced  (cytosol)
   Genes: rfbD [WP_022790407_1]

Cofactor and Prosthetic Group Metabolism
1. Hydrogen peroxide reductase (thioredoxin), EC 1.11.1.16
   Hydrogen peroxide + Reduced thioredoxin -> 2 H2O + Oxidized thioredoxin  (cytosol)
   Genes: DYD58_RS02930 [WP_022789097_1] and ahpC [WP_022789243_1]

Glycine, serine, alanine, and threonine metabolism
1. L-allo-Threonine Aldolase, EC 4.1.2.5
   L-Allo-threonine -> Acetaldehyde + Glycine  (cytosol)
   Genes: glyA [WP_022789761_1]
2. Threonine aldolase, EC 4.1.2.5
   L-Threonine -> Acetaldehyde + Glycine  (cytosol)
   Genes: DYD58_RS02585 [WP_022789029_1] or glyA [WP_022789761_1]

ATP-driven transport
1. L-threonine transport via ABC system
   ATP [cytosol] + H2O [cytosol] + L-Threonine [extracellular space] -> ADP [cytosol] + H+ [cytosol] + Phosphate [cytosol] + L-Threonine [cytosol]
   Genes: DYD58_RS09935 [WP_022789747_1] and DYD58_RS09930 [WP_022789748_1] and DYD58_RS09925 [WP_022789749_1] and DYD58_RS09920 [WP_022789750_1] and DYD58_RS09940 [WP_027969049_1]

Tryptophan metabolism
1. Tryptophan transaminase, EC 2.6.1.27
   2-Oxoglutarate + L-Tryptophan <-> L-Glutamate + Indolepyruvate  (cytosol)
   Genes: DYD58_RS04295 [WP_022789307_1]